Primary amine metabolism in Escherichia coli KTE155
Subsystem of AGORA2 Escherichia coli KTE155, a genome-scale metabolic model of Escherichia coli KTE155, version 2.01. It holds 3 reactions and 3 genes.

reaction | equation | compartment | EC | gene rule | PMID
Octopamine hydro-lyase (deaminating) | p-Hydroxyphenylethanolamine ⇌ (4-hydroxyphenyl)acetaldehyde + Ammonium | cytosol | - | A319_RS08660 or WP_001319848.1 | -
NADH:trimethylamine-N-oxide oxidoreductase, irreversible | Flavin adenine dinucleotide oxidized + Water + trimethylamine → Flavin adenine dinucleotide reduced + proton + Trimethylamine N-oxide | cytosol | - | A319_RS16565 | -
NADH:trimethylamine-N-oxide oxidorductase, irreversible | 2 proton + Nicotinamide adenine dinucleotide - reduced + Trimethylamine N-oxide → Water + Nicotinamide adenine dinucleotide + trimethylamine | cytosol | - | A319_RS16565 | -

Genes: A319_RS16565, A319_RS08660, WP_001319848.1